superpathway of chorismate metabolism in Lactobacillus gasseri
Subsystem of Lactobacillus gasseri JV-V03 (Tjmoutinho/Lactobacillus), a genome-scale metabolic model of Lactobacillus gasseri. It holds 3 reactions and 1 gene.
The model file names no subsystems; reactions are grouped by the subsystem or pathway that their identifiers have in BiGG, VMH, KEGG or MetaCyc, so a group may be only a fragment of its pathway.

1. GTP 7,8-8,9-dihydrolase (rxn00299_c), EC 3.5.4.16
   H2O + GTP → Formate + H+ + 7,8-Dihydroneopterin 3'-triphosphate  (cytosol)
   Genes: 525326_._3_._peg_._1107

2. 1,4-dihydroxy-2-naphthoate octaprenyltransferase (rxn08333_c), EC 2.5.1.74
   1-4-Dihydroxy-2-naphthoate + Farnesylfarnesylgeraniol → CO2 + PPi + 2-Demethylmenaquinol 8  (cytosol)

3. S-adenosylmethione:2-demthylmenaquinole methyltransferase (menaquinone 8) (rxn08130_c), EC 2.1.1.163
   S-Adenosyl-L-methionine + 2-Demethylmenaquinol 8 → S-Adenosyl-homocysteine + H+ + Menaquinol 8  (cytosol)